iMF721 4 April 2014 (combogenomics/SyntheticMicrobialLoop): Glycine, serine and threonine metabolism
Organism: an organism or community that the file does not name
28 reactions and 32 genes.
The model file names no subsystems; reactions are grouped by the subsystem or pathway that their identifiers have in BiGG, VMH, KEGG or MetaCyc, so a group may be only a fragment of its pathway.

1. L-Homoserine:NADP+ oxidoreductase, EC 1.1.1.3
   NADP + L-Homoserine <-> NADPH + H+ + L-Aspartate4-semialdehyde  (cytosol)
   Genes: (PSHAa2722) or (PSHAa2379)

2. L-Homoserine:NAD+ oxidoreductase, EC 1.1.1.3
   NAD + L-Homoserine <-> NADH + H+ + L-Aspartate4-semialdehyde  (cytosol)
   Genes: (PSHAa2722) or (PSHAa2379)

3. L-Aspartate-4-semialdehyde:NADP+ oxidoreductase (phosphorylating), EC 1.2.1.11
   NADP + Phosphate_HO4P + L-Aspartate4-semialdehyde <-> NADPH + 4-Phospho-L-aspartate  (cytosol)
   Genes: (PSHAa2078) or (PSHAb0528)

4. D-Glycerate:NADP+ 2-oxidoreductase, EC 1.1.1.26
   NAD + Glycerate <-> NADH + H+ + Hydroxypyruvate  (cytosol)
   Genes: PSHAa2619

5. D-Glycerate:NADP+ 2-oxidoreductase, EC 1.1.1.79
   NADP + Glycerate <-> NADPH + H+ + Hydroxypyruvate  (cytosol)
   Genes: PSHAa2619

6. 3-Phosphoserine:2-oxoglutarate aminotransferase, EC 2.6.1.52
   2-Oxoglutarate + phosphoserine <-> L-Glutamate + 3-Phosphonooxypyruvate  (cytosol)
   Genes: PSHAa1422

7. 3-Phospho-D-glycerate:NAD+ 2-oxidoreductase, EC 1.1.1.95
   NAD + 3-Phosphoglycerate <-> NADH + H+ + 3-Phosphonooxypyruvate  (cytosol)
   Genes: (PSHAa0666) or (PSHAa2153)

8. ATP:L-homoserine O-phosphotransferase, EC 2.7.1.39
   ATP + L-Homoserine -> ADP + O-Phospho-L-homoserine  (cytosol)
   Genes: PSHAa2378

9. O-Phospho-L-homoserine phospho-lyase (adding water), EC 4.2.99.2
   H2O + O-Phospho-L-homoserine -> Phosphate_HO4P + H+ + L-Threonine  (cytosol)
   Genes: PSHAa2377

10. L-Threonine acetaldehyde-lyase, EC 4.1.2.5
   L-Threonine <-> Glycine + Acetaldehyde  (cytosol)
   Genes: PSHAb0295

11. 5,10-Methylenetetrahydrofolate:glycine hydroxymethyltransferase, EC 2.1.2.1
   H2O + Glycine + 5-10-Methylenetetrahydrofolate <-> L-Serine + Tetrahydrofolate  (cytosol)
   Genes: PSHAa2376

12. L-serine ammonia-lyase, EC 4.3.1.15
   L-Serine <-> NH3 + Pyruvate  (cytosol)
   Genes: PSHAa1163

13. L-Serine hydro-lyase (adding indoleglycerol-phosphate), EC 4.2.1.20
   L-Serine + Indoleglycerol phosphate <-> H2O + L-Tryptophan + Glyceraldehyde3-phosphate  (cytosol)
   Genes: PSHAa1289 and PSHAa1288

14. CDPdiacylglycerol:L-serine 3-O-phosphatidyltransferase, EC 2.7.8.8
   CDP-diacylglycerol + L-Serine <-> CMP + ps_BS + H+  (cytosol)
   Genes: PSHAa1719

15. S-aminomethyldihydrolipoylprotein:(6S)-tetrahydrofolate, EC 2.1.2.10
   Tetrahydrofolate + S-Aminomethyldihydrolipoylprotein <-> NH3 + 5-10-Methylenetetrahydrofolate + Dihydrolipolprotein  (cytosol)
   Genes: PSHAa2474 and PSHAa2475

16. dihydrolipoylprotein:NAD+ oxidoreductase, EC 1.8.1.4
   NAD + Dihydrolipolprotein <-> NADH + H+ + Lipoylprotein  (cytosol)
   Genes: (PSHAa0758) or (PSHAa2473 and PSHAa2474)

17. glycine:lipoylprotein oxidoreductase (decarboxylating and, EC 1.4.4.2
   Glycine + H+ + Lipoylprotein -> CO2 + S-Aminomethyldihydrolipoylprotein  (cytosol)
   Genes: PSHAa2473

18. Succinyl-CoA:glycine C-succinyl-transferase(decarboxylating), EC 2.3.1.37
   Acetyl-CoA + Glycine <-> CoA + L-2-Amino-acetoacetate  (cytosol)
   Genes: PSHAa2316

19. L-Threonine:NAD+ oxidoreductase, EC 1.1.1.103
   NAD + L-Threonine <-> NADH + H+ + L-2-Amino-acetoacetate  (cytosol)
   Genes: PSHAa2315

20. Aminoacetic acid:oxygen oxidoreductase (deaminating), EC 1.4.3.3
   H2O + O2 + Glycine -> NH3 + H2O2 + Glyoxalate  (cytosol)
   Genes: PSHAa0481

21. L-threonine ammonia-lyase, EC 4.3.1.19
   L-Threonine -> NH3 + 2-Oxobutyrate  (cytosol)
   Genes: PSHAa2768

22. ATP:L-aspartate 4-phosphotransferase, EC 2.7.2.4
   ATP + L-Aspartate + H+ -> ADP + 4-Phospho-L-aspartate  (cytosol)
   Genes: (PSHAa2722) or (PSHAa1250) or (PSHAa0533) or (PSHAa2379)

23. L-O-Phosphoserine phosphohydrolase, EC 3.1.3.3
   H2O + phosphoserine -> Phosphate_HO4P + L-Serine + H+  (cytosol)
   Genes: PSHAa0661

24. choline dehydrogenase, EC 1.1.1.1
   NAD + Choline <-> NADH + H+ + Betaine aldehyde  (cytosol)
   Genes: (PSHAb0261) or (PSHAb0418)

25. p-Cumic alcohol:NADP+ oxidoreductase, EC 1.2.1.8
   H2O + NADP + Betaine aldehyde <-> NADPH + 2 H+ + BET  (cytosol)
   Genes: PSHAb0419

26. p-cumic alcohol:NAD+ oxidoreductase, EC 1.2.1.8
   H2O + NAD + Betaine aldehyde <-> NADH + 2 H+ + BET  (cytosol)
   Genes: PSHAb0419

27. ATP:(R)-glycerate 3-phosphotransferase, EC 2.7.1.31
   ATP + Glycerate <-> ADP + 3-Phosphoglycerate  (cytosol)
   Genes: GapFill

28. Aminoacetone:oxygen oxidoreductase(deaminating)(flavin-containing), EC 1.4.3.21, 1.4.3.4
   H2O + O2 + Aminoacetone -> NH3 + H2O2 + 2-Oxopropanal  (cytosol)
   Genes: PSHAb0174

Genes: PSHAb0295, PSHAa2722, PSHAa2379, PSHAa2619, PSHAa0666, PSHAa2153, PSHAa1422, PSHAa2378, PSHAa2768, PSHAa2376, PSHAa2473, PSHAa2377, PSHAb0419, PSHAa1163, PSHAa2316, PSHAa1250, PSHAa0533, PSHAa1289, PSHAa1288, PSHAa2474, PSHAa2475, PSHAa2078, PSHAb0528, PSHAa0758, PSHAa2315, PSHAa0661, PSHAb0261, PSHAb0418, PSHAa0481, PSHAa1719, GapFill, PSHAb0174